Cardiolipin Biosynthesis CL(i-12:0/i-15:0/18:2(9Z,11Z)/i-24:0) (SMP0052049, PW052957)

Organism: Homo sapiens
Category: Metabolite Pathway / Disease

Summary:
Cardiolipin (CL) is an important component of the inner mitochondrial membrane where it constitutes about 20% of the total lipid composition. It is essential for the optimal function of numerous enzymes that are involved in mitochondrial energy metabolism. (Wikipedia) Cardiolipin biosynthesis occurs mainly in the mitochondria, but there also exists an alternative synthesis route for CDP-diacylglycerol that takes place in the endoplasmic reticulum. This second route may supplement this pathway. All membrane-localized enzymes are coloured dark green in the image. First, dihydroxyacetone phosphate (or glycerone phosphate) from glycolysis is used by the cytosolic enzyme glycerol-3-phosphate dehydrogenase [NAD(+)] to synthesize sn-glycerol 3-phosphate. Second, the mitochondrial outer membrane enzyme glycerol-3-phosphate acyltransferase esterifies an acyl-group to the sn-1 position of sn-glycerol 3-phosphate to form 1-acyl-sn-glycerol 3-phosphate (lysophosphatidic acid or LPA). Third, the enzyme 1-acyl-sn-glycerol-3-phosphate acyltransferase converts LPA into phosphatidic acid (PA or 1,2-diacyl-sn-glycerol 3-phosphate) by esterifying an acyl-group to the sn-2 position of the glycerol backbone. PA is then transferred to the inner mitochondrial membrane to continue cardiolipin synthesis. Fourth, magnesium-dependent phosphatidate cytidylyltransferase catalyzes the conversion of PA into CDP-diacylglycerol. Fifth, CDP-diacylglycerol--glycerol-3-phosphate 3-phosphatidyltransferase synthesizes phosphatidylglycerophosphate (PGP). Sixth, phosphatidylglycerophosphatase and protein-tyrosine phosphatase dephosphorylates PGP to form phosphatidylglycerol (PG). Last, cardiolipin synthase catalyzes the synthesis of cardiolipin by transferring a phosphatidyl group from a second CDP-diacylglycerol to PG. It requires a divalent metal cation cofactor. Newly synthesized cardiolipins undergo remodeling, a process carried out by the enzyme tafazzin. A mutated tafazzin gene disrupts this post-synthetic remodeling and causes Barth syndrome (BTHS), an X-linked human disease (PMID: 16973164). BTHS patients seem to lack acyl specificity and consequently, many potential cardiolipin species can exist (PMID: 16226238).

Reactions and transport:
1. NADH + Dihydroxyacetone phosphate + Hydrogen Ion => NAD + Glycerol 3-phosphate; enzyme: Glycerol-3-phosphate dehydrogenase [NAD(+)], cytoplasmic (GPD1)
2. Isododecanoyl-CoA + Glycerol 3-phosphate => Coenzyme A + LPA(i-12:0/0:0); enzyme: Glycerol-3-phosphate acyltransferase 1, mitochondrial (GPAM)
3. LPA(i-12:0/0:0) + Isopentadecanoyl-CoA => Coenzyme A + PA(i-12:0/i-15:0); enzyme: 1-acyl-sn-glycerol-3-phosphate acyltransferase epsilon (AGPAT5)
4. Cytidine triphosphate + PA(i-12:0/i-15:0) => Pyrophosphate + CDP-DG(i-12:0/i-15:0); enzyme: Phosphatidate cytidylyltransferase 2 (CDS2); EC 2.7.7.41
5. Glycerol 3-phosphate + CDP-DG(i-12:0/i-15:0) => PGP(i-12:0/i-15:0) + Cytidine monophosphate; enzyme: CDP-diacylglycerol--glycerol-3-phosphate 3-phosphatidyltransferase, mitochondrial (PGS1); EC 2.7.8.5
6. PGP(i-12:0/i-15:0) + Water => PG(i-12:0/i-15:0) + Phosphate; enzyme: Phosphatidylglycerophosphatase and protein-tyrosine phosphatase 1 (PTPMT1)
7. CDP-DG(18:2(9Z,11Z)/i-24:0) + PG(i-12:0/i-15:0) => Cytidine monophosphate + CL(i-12:0/i-15:0/18:2(9Z,11Z)/i-24:0); enzyme: Cardiolipin synthase (CRLS1)

Linked pathways:
Glycolysis via Dihydroxyacetone phosphate

Proteins:
Phosphatidate cytidylyltransferase 2 (CDS2, O95674); Cardiolipin synthase (CRLS1, Q9UJA2); CDP-diacylglycerol--glycerol-3-phosphate 3-phosphatidyltransferase, mitochondrial (PGS1, Q32NB8); Glycerol-3-phosphate acyltransferase 1, mitochondrial (GPAM, Q9HCL2); Glycerol-3-phosphate dehydrogenase [NAD(+)], cytoplasmic (GPD1, P21695); Phosphatidylglycerophosphatase and protein-tyrosine phosphatase 1 (PTPMT1, Q8WUK0); 1-acyl-sn-glycerol-3-phosphate acyltransferase epsilon (AGPAT5, Q9NUQ2)

Metabolites:
CDP-DG(18:2(9Z,11Z)/i-24:0); CDP-DG(i-12:0/i-15:0); CL(i-12:0/i-15:0/18:2(9Z,11Z)/i-24:0); Coenzyme A; Cytidine monophosphate; Cytidine triphosphate; Dihydroxyacetone phosphate; Glycerol 3-phosphate; Hydrogen Ion; Isododecanoyl-CoA; Isopentadecanoyl-CoA; LPA(i-12:0/0:0); NAD; NADH; PA(i-12:0/i-15:0); PG(i-12:0/i-15:0); PGP(i-12:0/i-15:0); Phosphate; Pyrophosphate; Water

References:
PMID 16678169, PMID 21173190, PMID 22409430, PMID 18238778, PMID 16460752, PMID 24549054, PMID 7772607, PMID 14702039, PMID 17974005